One subsystem of AGORA2 Escherichia coli F11, a genome-scale metabolic model of Escherichia coli F11, version 2.01: 4 reactions and 6 genes.

reaction | equation | compartment | EC | gene rule | PMID
4 hydroxybenzoate carboxy lyase phenol forming | 4-hydroxybenzoate + H+ <-> CO2 + Phenol | cytosol | - | ECF11_RS18480 | -
4-Nitrophenyl phosphate phosphohydrolase | 4-nitrophenyl phosphate(2-) + H2O -> H+ + phosphate + 4-Hydroxynitrobenzene, p-Nitrophenol | cytosol | 3.1.3.1, 3.1.3.2, 3.1.3.41 | (ECF11_RS18950 or WP_001298539.1) or WP_000114251.1 | -
ATP:anthranilate N-adenylyltransferase | anthranilate + ATP <-> N-Adenylylanthranilate + Diphosphate | cytosol | - | ECF11_RS15140 | -
Acylamide aminohydrolase | Benzamide + H2O -> benzoate + Ammonium | cytosol | 3.5.1.4 | ECF11_RS08035 | -

Genes: ECF11_RS18480, ECF11_RS18950, WP_001298539.1, WP_000114251.1, ECF11_RS15140, ECF11_RS08035

Subsystem: Aminobenzoate degradation